Amborella_trichopoda_SEED_model (dengxiao01/model_contorl): Glutathione metabolism
Organism: Amborella trichopoda
7 reactions and 3 genes.
The model file names no subsystems; reactions are grouped by the subsystem or pathway that their identifiers have in BiGG, VMH, KEGG or MetaCyc, so a group may be only a fragment of its pathway.

1. glutathione:NADP+ oxidoreductase, EC 1.6.4.2, 1.8.1.7
   NADP + 2 GSH ⇌ NADPH + H+ + Oxidized glutathione  (cytosol_0)
   Genes: evm_27.model.AmTr_v1.0_scaffold00002.507

2. glutathione:NADP+ oxidoreductase, EC 1.6.4.2, 1.8.1.7
   NADP + 2 GSH ⇌ NADPH + H+ + Oxidized glutathione  (stroma_0)
   Genes: evm_27.model.AmTr_v1.0_scaffold00002.507

3. glutathione:NADP+ oxidoreductase, EC 1.6.4.2, 1.8.1.7
   NADP + 2 GSH ⇌ NADPH + H+ + Oxidized glutathione  (mitochondria_0)
   Genes: evm_27.model.AmTr_v1.0_scaffold00002.507

4. Isocitrate NADP plus oxidoreductase decarboxylating, EC 1.1.1.42
   NADP + D-threo-Isocitric acid → NADPH + CO2 + 2-Oxoglutarate  (cytosol_0)
   Genes: evm_27.model.AmTr_v1.0_scaffold00085.112 or evm_27.model.AmTr_v1.0_scaffold00071.147

5. Isocitrate NADP plus oxidoreductase decarboxylating d0, EC 1.1.1.42
   NADP + D-threo-Isocitric acid → NADPH + CO2 + 2-Oxoglutarate  (stroma_0)
   Genes: evm_27.model.AmTr_v1.0_scaffold00085.112 or evm_27.model.AmTr_v1.0_scaffold00071.147

6. Isocitrate NADP plus oxidoreductase decarboxylating m0, EC 1.1.1.42
   NADP + D-threo-Isocitric acid → NADPH + CO2 + 2-Oxoglutarate  (mitochondria_0)
   Genes: evm_27.model.AmTr_v1.0_scaffold00085.112 or evm_27.model.AmTr_v1.0_scaffold00071.147

7. Isocitrate NADP plus oxidoreductase decarboxylating x0, EC 1.1.1.42
   NADP + D-threo-Isocitric acid → NADPH + CO2 + 2-Oxoglutarate  (peroxisome_0)
   Genes: evm_27.model.AmTr_v1.0_scaffold00085.112 or evm_27.model.AmTr_v1.0_scaffold00071.147